L-glutamate degradation V (via hydroxyglutarate) in an organism or community that the file does not name
Subsystem of BH (cumbof/muODE), a genome-scale metabolic model of an organism or community that the file does not name. It holds 10 reactions and 4 genes.

1. L-Glutamate:NAD+ oxidoreductase (deaminating), EC 1.4.1.2
   H2O + NAD + L-Glutamate ⇌ H+ + NH3 + NADH + 2-Oxoglutarate  (cytosol)
   Genes: CP136423_1_3371
   KEGG R00243; MetaNetX MNXR100085

2. lactoyl-CoA:propanoate CoA-transferase, EC 2.8.3.1, 2.8.3.8
   Propionate + Lactoyl-CoA ⇌ H+ + Propionyl-CoA + L-Lactate  (cytosol)
   Genes: CP136423_1_2822 and CP136423_1_2823
   KEGG R01449; MetaNetX MNXR106999

3. Acetyl-CoA:propanoate CoA-transferase, EC 2.8.3.1, 2.8.3.8
   Acetyl-CoA + Propionate ⇌ Acetate + Propionyl-CoA  (cytosol)
   Genes: CP136423_1_2822 and CP136423_1_2823
   KEGG R00928; MetaNetX MNXR106755

4. Butanoyl-CoA:acetate CoA-transferase, EC 2.8.3.1, 2.8.3.8
   Acetate + Butyryl-CoA ⇌ Acetyl-CoA + Butyrate  (cytosol)
   Genes: CP136423_1_2822 and CP136423_1_2823
   KEGG R01179; MetaNetX MNXR106854

5. Acetoacetyl-CoA:acetate CoA-transferase, EC 2.8.3.1, 2.8.3.8
   Acetate + Acetoacetyl-CoA ⇌ Acetyl-CoA + Acetoacetate  (cytosol)
   Genes: CP136423_1_2822
   KEGG R01359; MetaNetX MNXR95193

6. rxn03798, EC 2.8.3.1, 2.8.3.8
   Acetate + Lactoyl-CoA ⇌ H+ + Acetyl-CoA + L-Lactate  (cytosol)
   Genes: CP136423_1_2822 and CP136423_1_2823
   KEGG R05508; MetaNetX MNXR109644

7. 3-hydroxy-5-oxohexanoyl-CoA:acetate CoA-transferase, EC 2.8.3.1, 2.8.3.8
   H+ + Acetyl-CoA + 3-Hydroxy-5-oxohexanoate ⇌ Acetate + 3-Hydroxy-5-oxohexanoyl-CoA  (cytosol)
   Genes: CP136423_1_2822 and CP136423_1_2823
   KEGG R07832; MetaNetX MNXR111417

8. Acyl-CoA:acetate CoA-transferase, EC 2.8.3.1, 2.8.3.8
   Acetate + Acyl-CoA → H+ + Acetyl-CoA + Alkanate  (cytosol)
   Genes: CP136423_1_2822 and CP136423_1_2823
   KEGG R00393; MetaNetX MNXR106511

9. Acetyl-CoA:hexanoate-CoA transferase, EC 2.8.3.1, 2.8.3.8
   Acetyl-CoA + Hexanoate ⇌ Acetate + Hexanoyl-CoA  (cytosol)
   Genes: CP136423_1_2822 and CP136423_1_2823

10. Butyryl-CoA dehydrogenase (Etf complex), EC 1.3.1.109
   2 NADH + Crotonyl-CoA + 2 Oxidizedferredoxin → 2 NAD + Butyryl-CoA + 2 Reducedferredoxin  (cytosol)
   Genes: CP136423_1_3157

Genes: CP136423_1_3371, CP136423_1_2822, CP136423_1_2823, CP136423_1_3157